One subsystem of KBase model GCF_000159155.2, a genome-scale metabolic model of Gardnerella vaginalis ATCC 14019: 7 reactions and 4 genes.
The model file names no subsystems; reactions are grouped by the subsystem or pathway that their identifiers have in BiGG, VMH, KEGG or MetaCyc, so a group may be only a fragment of its pathway.

1. Lactose galactohydrolase, EC 3.2.1.108, 3.2.1.23
   H2O + LACT <=> D-Glucose + Galactose  (cytosol)
   Genes: HMPREF0421_20100

2. Maltodextrin glucosidase (maltopentaose)
   H2O + Maltopentaose <=> D-Glucose + Maltotetraose  (cytosol)
   Genes: HMPREF0421_20204

3. Maltodextrin glucosidase (maltohexaose)
   H2O + Maltohexaose <=> D-Glucose + Maltopentaose  (cytosol)
   Genes: HMPREF0421_20204

4. Maltodextrin glucosidase (maltotetraose)
   H2O + Maltotetraose <=> D-Glucose + Amylotriose  (cytosol)
   Genes: HMPREF0421_20204

5. Maltodextrin glucosidase (maltoheptaose)
   H2O + Maltoheptaose <=> D-Glucose + Maltohexaose  (cytosol)
   Genes: HMPREF0421_20204

6. Amylomaltase (maltohexaose), EC 2.4.1.25
   Maltose + Maltohexaose <=> D-Glucose + Maltoheptaose  (cytosol)
   Genes: HMPREF0421_21288 and HMPREF0421_20237

7. UDP-N-acetyl-D-glucosamine pyrophosphohydrolase (periplasm), EC 3.6.1.45
   2 H+ + UMP + N-Acetyl-D-glucosamine1-phosphate => H2O + UDP-N-acetylglucosamine  (cytosol)

Subsystem: Alternate Carbon Metabolism